One subsystem of combined_model (LewisLabUCSD/celegans_reconciliation), a genome-scale metabolic model of an organism or community that the file does not name: 9 reactions and 10 genes.

1. Superoxide dismutase, EC 1.15.1.1
   2 H+ + 2 Superoxide anion <=> O2 + Hydrogen peroxide  (cytosol)
   Genes: (sod-5) or (sod-4) or (sod-3) or (sod-1)
   Note: proteins: ZK430.3, F55H2.1, C08A9.1, C15F1.7

2. Superoxide dismutase, EC 1.15.1.1
   2 Superoxide anion + 2 H+ <=> Hydrogen peroxide + O2  (nucleus)
   Genes: sod-5
   Note: proteins: ZK430.3

3. Superoxide dismutase, EC 1.15.1.1
   2 H+ + 2 Superoxide anion <=> O2 + Hydrogen peroxide  (mitochondrion)
   Genes: (sod-5) or (sod-3) or (sod-1) or (sod-2)
   Note: proteins: ZK430.3, C08A9.1, C15F1.7, F10D11.1

4. Catalase, EC 1.11.1.6
   2 Hydrogen peroxide => 2 H2O + O2  (mitochondrion)
   Genes: (ctl-3) or (ctl-2) or (ctl-1)
   Note: proteins: Y54G11A.13, Y54G11A.5, Y54G11A.6

5. Catalase, EC 1.11.1.6
   2 Hydrogen peroxide => 2 H2O + O2  (cytosol)
   Genes: (ctl-3) or (ctl-2) or (ctl-1)
   Note: proteins: Y54G11A.13, Y54G11A.5, Y54G11A.6

6. RXN_969_n, EC 1.1.3.15
   glycolate + O2 => Hydrogen peroxide + Glyoxylate  (nucleus)
   Genes: F41E6.5
   Note: proteins: MONOMER909-1430

7. RXN_969_c, EC 1.1.3.15
   O2 + glycolate => Hydrogen peroxide + Glyoxylate  (cytosol)
   Genes: F41E6.5
   Note: proteins: MONOMER909-1430

8. glyoxylate oxidase, EC 1.2.3.5
   H2O + O2 + Glyoxylate => H+ + Hydrogen peroxide + oxalate  (cytosol)
   Genes: F32D8.12
   Note: proteins: MONOMER909-1318

9. glyoxylate oxidase, EC 1.2.3.5
   H2O + O2 + Glyoxylate => H+ + Hydrogen peroxide + oxalate  (mitochondrion)
   Genes: F32D8.12
   Note: proteins: MONOMER909-1318

Genes: sod-5, sod-4, sod-3, sod-1, sod-2, ctl-3, ctl-2, ctl-1, F41E6.5, F32D8.12

Subsystem: removal of superoxide radicals